BPE_RA7 (Devlin-Moyer/macaw): 4-amino-2-methyl-5-diphosphomethylpyrimidine biosynthesis (yeast)
Organism: an organism or community that the file does not name
5 reactions and 4 genes.

1. pyridoxal kinase, EC 2.7.1.35
   ATP + pyridoxal → ADP + H+ + pyridoxal 5'-phosphate  (system)
   Genes: BP1321

2. pyridoxine kinase;pyridoxal kinase, EC 2.7.1.35
   ATP + pyridoxine → ADP + H+ + pyridoxine 5'-phosphate  (system)
   Genes: BP1321

3. pyridoxine 5'-phosphate oxidase I;pyridoxine 5'-phosphate oxidase II;pyridoxine-5'-phosphate oxidase, EC 1.4.3.5
   oxygen + pyridoxine 5'-phosphate → hydrogen peroxide + pyridoxal 5'-phosphate  (system)
   Genes: BP3251

4. HMP-P kinase;hydroxymethylpyrimidine phosphate (HMP-P) kinase;4-amino-2-methyl-5-hydroxymethylpyrimidine phosphate kinase;4-amino-2-methyl-5-phosphomethylpyrimidine kinase, EC 2.7.4.7
   4-amino-2-methyl-5-(phosphooxymethyl)pyrimidine + ATP → ADP + 4-amino-2-methyl-5-(diphosphomethyl)pyrimidine  (system)
   Genes: BP3598

5. phosphoribosylpyrophosphate amidotransferase;amidophosphoribosyltransferase, EC 2.4.2.14
   5-phospho-beta-D-ribosylamine + L-glutamate + diphosphate ⇌ L-glutamine + 5-phospho-alpha-D-ribose 1-diphosphate + H2O  (system)
   Genes: BP1415